One subsystem of KBase model GCF_000008505.1, a genome-scale metabolic model of [Bacillus thuringiensis] serovar konkukian str. 97-27: 25 reactions and 36 genes.
The model file names no subsystems; reactions are grouped by the subsystem or pathway that their identifiers have in BiGG, VMH, KEGG or MetaCyc, so a group may be only a fragment of its pathway.

1. ATP:L-aspartate 4-phosphotransferase, EC 2.7.2.4
   ATP + L-Aspartate <=> ADP + 4-Phospho-L-aspartate  (cytosol)
   Genes: BT9727_3541 and BT9727_1658
   KEGG R00480

2. L-Aspartate-4-semialdehyde:NADP+ oxidoreductase (phosphorylating), EC 1.2.1.11
   NADPH + H+ + 4-Phospho-L-aspartate => NADP + Phosphate + L-Aspartate4-semialdehyde  (cytosol)
   Genes: BT9727_2228 and BT9727_3542
   KEGG R02291

3. L-Homoserine:NAD+ oxidoreductase, EC 1.1.1.3
   NAD + L-Homoserine <=> NADH + H+ + L-Aspartate4-semialdehyde  (cytosol)
   Genes: BT9727_1799 and BT9727_5085 and BT9727_2388
   KEGG R01773

4. L-Homoserine:NADP+ oxidoreductase, EC 1.1.1.3
   NADP + L-Homoserine <=> NADPH + H+ + L-Aspartate4-semialdehyde  (cytosol)
   Genes: BT9727_1799 and BT9727_5085 and BT9727_2388
   KEGG R01775

5. ATP:(R)-glycerate 3-phosphotransferase, EC 2.7.1.31
   ATP + Glycerate <=> ADP + H+ + 3-Phosphoglycerate  (cytosol)
   Genes: BT9727_0148 and BT9727_1253 and BT9727_2996
   KEGG R01514

6. 3-Phospho-D-glycerate:NAD+ 2-oxidoreductase, EC 1.1.1.95
   NAD + 3-Phosphoglycerate <=> NADH + H+ + 3-Phosphonooxypyruvate  (cytosol)
   Genes: BT9727_3022
   KEGG R01513

7. 3-Phosphoserine:2-oxoglutarate aminotransferase, EC 2.6.1.52
   2-Oxoglutarate + phosphoserine <=> L-Glutamate + 3-Phosphonooxypyruvate  (cytosol)
   Genes: BT9727_3023
   KEGG R04173

8. Sarcosine:oxygen oxidoreductase (demethylating), EC 1.5.3.1
   H2O + O2 + Sarcosine => H2O2 + Glycine + Formaldehyde  (cytosol)
   Genes: BT9727_2598 and BT9727_2599
   KEGG R00610

9. 5,10-Methylenetetrahydrofolate:glycine hydroxymethyltransferase, EC 2.1.2.1
   H2O + Glycine + 5-10-Methylenetetrahydrofolate <=> L-Serine + Tetrahydrofolate  (cytosol)
   Genes: BT9727_4998
   KEGG R00945

10. L-serine ammonia-lyase, EC 4.2.1.13, 4.3.1.17, 4.3.1.19
   L-Serine => NH3 + Pyruvate  (cytosol)
   Genes: BT9727_3884 and BT9727_3885
   KEGG R00220

11. L-serine hydro-lyase [adding 1-C-(indol-3-yl)glycerol 3-phosphate; L-tryptophan and glyceraldehyde-3-phosphate-forming], EC 4.2.1.20
   L-Serine + Indoleglycerol phosphate => H2O + L-Tryptophan + Glyceraldehyde3-phosphate  (cytosol)
   Genes: BT9727_1141 and BT9727_1142
   KEGG R02722

12. S-aminomethyldihydrolipoylprotein:(6S)-tetrahydrofolate aminomethyltransferase (ammonia-forming), EC 2.1.2.10
   Tetrahydrofolate + S-Aminomethyldihydrolipoylprotein => NH3 + 5-10-Methylenetetrahydrofolate + Dihydrolipolprotein  (cytosol)
   Genes: BT9727_4700 and BT9727_3971
   KEGG R04125

13. dihydrolipoylprotein:NAD+ oxidoreductase, EC 1.8.1.4
   NAD + Dihydrolipolprotein <=> NADH + H+ + Lipoylprotein  (cytosol)
   Genes: BT9727_4700 or (BT9727_4700 and BT9727_3969 and BT9727_3970)
   KEGG R03815

14. glycine:lipoylprotein oxidoreductase (decarboxylating and acceptor-aminomethylating), EC 1.4.4.2
   Glycine + H+ + Lipoylprotein => CO2 + S-Aminomethyldihydrolipoylprotein  (cytosol)
   Genes: BT9727_3969 or BT9727_3970
   KEGG R03425

15. glycine:oxygen oxidoreductase (deaminating), EC 1.4.3.19, 1.4.3.2, 1.4.3.3
   H2O + O2 + Glycine => NH3 + H2O2 + Glyoxalate  (cytosol)
   Genes: BT9727_0640
   KEGG R00366

16. Acetyl-CoA:glycine C-acetyltransferase, EC 2.3.1.29
   Acetyl-CoA + Glycine <=> CoA + L-2-Amino-acetoacetate  (cytosol)
   Genes: BT9727_0530
   KEGG R00371

17. L-Threonine:NAD+ oxidoreductase, EC 1.1.1.103
   NAD + L-Threonine <=> NADH + H+ + L-2-Amino-acetoacetate  (cytosol)
   Genes: BT9727_0531
   KEGG R01465

18. D-Glycerate:NADP+ 2-oxidoreductase, EC 1.1.1.79, 1.1.1.81
   NADP + Glycerate <=> NADPH + H+ + Hydroxypyruvate  (cytosol)
   Genes: BT9727_1298 and BT9727_4613
   KEGG R01392

19. D-Glycerate:NAD+ 2-oxidoreductase, EC 1.1.1.26, 1.1.1.29, 1.1.1.81
   NAD + Glycerate <=> NADH + H+ + Hydroxypyruvate  (cytosol)
   Genes: BT9727_1298 and BT9727_4613
   KEGG R01388

20. ATP:L-homoserine O-phosphotransferase, EC 2.7.1.39
   ATP + L-Homoserine <=> ADP + H+ + O-Phospho-L-homoserine  (cytosol)
   Genes: BT9727_1801 and BT9727_4339
   KEGG R01771

21. O-phospho-L-homoserine phosphate-lyase (adding water;L-threonine-forming), EC 4.2.3.1, 4.2.99.2
   H2O + O-Phospho-L-homoserine => Phosphate + L-Threonine  (cytosol)
   Genes: BT9727_1800
   KEGG R01466

22. L-threonine ammonia-lyase (2-oxobutanoate-forming), EC 4.3.1.19
   L-Threonine => NH3 + 2-Oxobutyrate  (cytosol)
   Genes: BT9727_2260 or BT9727_1695
   KEGG R00996

23. L-cystathionine cysteine-lyase (deaminating; 2-oxobutanoate-forming), EC 4.4.1.1
   H2O + Cystathionine => NH3 + L-Cysteine + 2-Oxobutyrate  (cytosol)
   Genes: BT9727_4105
   KEGG R01001

24. D-serine ammonia-lyase, EC 4.3.1.18
   D-Serine => NH3 + Pyruvate  (cytosol)
   Genes: BT9727_1631
   KEGG R00221

25. choline dehydrogenase, EC 1.1.1.1
   NAD + Choline <=> NADH + H+ + Betaine aldehyde  (cytosol)
   Genes: BT9727_0872
   KEGG R08557

Subsystem: Glycine, serine and threonine metabolism